Pentose phosphate pathway in Saccharomyces cerevisiae S288C
Subsystem of The Consensus Genome-Scale Metabolic Model of Yeast (hongzhonglu/digital_cell_course), a genome-scale metabolic model of Saccharomyces cerevisiae S288C. It holds 14 reactions and 20 genes.

1. phosphoglucomutase, EC 5.4.2.2
   D-glucose 6-phosphate <=> D-glucose 1-phosphate  (cytoplasm)
   Genes: PGM2 [YMR105C] or PGM1 [YKL127W]
   Evidence: PMID 18042468, 8119301

2. phosphopentomutase, EC 5.4.2.2, 5.4.2.7
   alpha-D-ribose 1-phosphate(2-) <=> ribose-5-phosphate  (cytoplasm)
   Genes: PGM1 [YKL127W] or PGM2 [YMR105C] or PRM15 [YMR278W]

3. phosphoribosylpyrophosphate synthetase, EC 2.7.6.1
   ATP + ribose-5-phosphate => AMP + H+ + PRPP  (cytoplasm)
   Genes: (PRS1 [YKL181W] and PRS2 [YER099C]) or (PRS1 [YKL181W] and PRS3 [YHL011C]) or (PRS1 [YKL181W] and PRS4 [YBL068W]) or (PRS2 [YER099C] and PRS5 [YOL061W]) or (PRS4 [YBL068W] and PRS5 [YOL061W])
   Evidence: PMID 10212224

4. ribose-5-phosphate isomerase, EC 5.3.1.6
   D-ribulose 5-phosphate <=> ribose-5-phosphate  (cytoplasm)
   Genes: RKI1 [YOR095C]
   Evidence: PMID 9763699

5. transketolase 1, EC 2.2.1.1
   D-xylulose 5-phosphate + ribose-5-phosphate <=> glyceraldehyde 3-phosphate + sedoheptulose 7-phosphate  (cytoplasm)
   Genes: TKL2 [YBR117C] or TKL1 [YPR074C]
   Evidence: PMID 8268320

6. transaldolase, EC 2.2.1.2
   glyceraldehyde 3-phosphate + sedoheptulose 7-phosphate <=> D-erythrose 4-phosphate + D-fructose 6-phosphate  (cytoplasm)
   Genes: NQM1 [YGR043C] or TAL1 [YLR354C]
   Evidence: PMID 8300619

7. transketolase 2, EC 2.2.1.1
   D-erythrose 4-phosphate + D-xylulose 5-phosphate <=> D-fructose 6-phosphate + glyceraldehyde 3-phosphate  (cytoplasm)
   Genes: TKL2 [YBR117C] or TKL1 [YPR074C]

8. D-Gluconate:NADP+ 5-oxidoreductase, EC 1.1.1.-, 1.1.1.69
   H+ + NADPH + 5-dehydro-D-gluconate => NADP(+) + D-gluconate  (cytoplasm)
   Note: added after the Biolog update (PR #149); rhea:23936;5-dehydro-D-gluconate_C Source

9. glucose 6-phosphate dehydrogenase, EC 1.1.1.49
   D-glucose 6-phosphate + NADP(+) => 6-O-phosphono-D-glucono-1,5-lactone + H+ + NADPH  (cytoplasm)
   Genes: ZWF1 [YNL241C]
   Evidence: PMID 2269430

10. 6-phosphogluconolactonase, EC 3.1.1.31
   6-O-phosphono-D-glucono-1,5-lactone + H2O => 6-phospho-D-gluconate + H+  (cytoplasm)
   Genes: SOL4 [YGR248W] or SOL3 [YHR163W]
   Evidence: PMID 14454532

11. phosphogluconate dehydrogenase, EC 1.1.1.44
   6-phospho-D-gluconate + NADP(+) => CO2 + D-ribulose 5-phosphate + NADPH  (cytoplasm)
   Genes: GND2 [YGR256W] or GND1 [YHR183W]
   Evidence: PMID 24626

12. ribulose 5-phosphate 3-epimerase, EC 5.1.3.1
   D-ribulose 5-phosphate <=> D-xylulose 5-phosphate  (cytoplasm)
   Genes: RPE1 [YJL121C]
   Evidence: PMID 9032985

13. ATP:D-Gluconate 6-phosphotransferase, EC 2.7.1.12
   ATP + D-gluconate <=> 6-phospho-D-gluconate + ADP + H+  (cytoplasm)
   Genes: YDR248C
   Note: added after new annotation (PR #142)

14. 6-phosphogluconate phosphatase, EC 3.1.3.-, 3.1.3.2, 3.1.3.29
   6-phospho-D-gluconate + H2O => phosphate + D-gluconate  (cytoplasm)
   Note: metabolites observed in metabolomics data (PR #156) | model.S(610,3928) curated (PR #222)

Genes: SOL4, SOL3, ZWF1, PGM2, PGM1, GND2, GND1, PRM15, PRS1, PRS2, PRS3, PRS4, PRS5, RKI1, RPE1, NQM1, TAL1, TKL2, TKL1, YDR248C